SRR9219969.asm1 (Gibbons-Lab/2021_microbiome_course_data): Transport, Inner Membrane (part 2 of 3)
Organism: an organism or community that the file does not name
401 reactions and 333 genes.
The model file names no subsystems; reactions are grouped by the subsystem or pathway that their identifiers have in BiGG, VMH, KEGG or MetaCyc, so a group may be only a fragment of its pathway.

reaction | equation | compartment | EC | gene rule | PMID
GLCabcpp: D-glucose transport via ABC system (periplasm) | ATP [cytosol] + D-Glucose [periplasm] + H2O [cytosol] → ADP [cytosol] + D-Glucose [cytosol] + H+ [cytosol] + Phosphate [cytosol] | several | 3.6.3.17 | (k141_68_112 and k141_68_113) or (k141_61_101 and k141_61_102 and k141_61_103) | -
GLCt2pp: D-glucose transport in via proton symport (periplasm) | D-Glucose [periplasm] + H+ [periplasm] → D-Glucose [cytosol] + H+ [cytosol] | several | - | k141_128_107 or k141_151_28 | -
GLNabcpp: L-glutamine transport via ABC system (periplasm) | ATP [cytosol] + L-Glutamine [periplasm] + H2O [cytosol] → ADP [cytosol] + L-Glutamine [cytosol] + H+ [cytosol] + Phosphate [cytosol] | several | 3.6.3.21 | (k141_154_290 and k141_35_15) or (k141_57_170 and k141_57_171 and k141_57_172) | -
GLUabcpp: L-glutamate transport via ABC system (periplasm) | ATP [cytosol] + L-Glutamate [periplasm] + H2O [cytosol] → ADP [cytosol] + L-Glutamate [cytosol] + H+ [cytosol] + Phosphate [cytosol] | several | 3.6.3.21 | (k141_154_287 and k141_154_288 and k141_154_289 and k141_154_290) or (k141_160_87 and k141_160_88 and k141_160_89 and k141_160_90) | -
GLUABUTt7pp: 4-aminobutyrate/glutamate antiport (periplasm) | 4-Aminobutanoate [cytosol] + L-Glutamate [periplasm] ⇌ 4-Aminobutanoate [periplasm] + L-Glutamate [cytosol] | several | - | k141_23_17 | -
ABUTt2pp: 4-aminobutyrate transport in via proton symport (periplasm) | 4-Aminobutanoate [periplasm] + H+ [periplasm] → 4-Aminobutanoate [cytosol] + H+ [cytosol] | several | - | k141_47_9 | -
GLUt2rpp: L-glutamate transport via proton symport, reversible (periplasm) | L-Glutamate [periplasm] + H+ [periplasm] → L-Glutamate [cytosol] + H+ [cytosol] | several | - | k141_128_61 or k141_151_13 | -
GLUt4pp: Na+/glutamate symport (periplasm) | L-Glutamate [periplasm] + Sodium [periplasm] → L-Glutamate [cytosol] + Sodium [cytosol] | several | - | k141_151_13 or k141_58_58 | -
GLYALDtpp: Glyceraldehyde facilitated diffusion (periplasm) | D-Glyceraldehyde [periplasm] ⇌ D-Glyceraldehyde [cytosol] | several | - | k141_108_79 | -
GLYC2Pabcpp: Sn-Glycerol 2-phosphate transport via ABC system (periplasm) | ATP [cytosol] + Glycerol 2-phosphate [periplasm] + H2O [cytosol] → ADP [cytosol] + Glycerol 2-phosphate [cytosol] + H+ [cytosol] + Phosphate [cytosol] | several | - | k141_68_112 and k141_68_113 and k141_68_114 and k141_68_115 | -
GLYC3Pabcpp: Sn-Glycerol 3-phosphate transport via ABC system (periplasm) | ATP [cytosol] + Glycerol 3-phosphate [periplasm] + H2O [cytosol] → ADP [cytosol] + Glycerol 3-phosphate [cytosol] + H+ [cytosol] + Phosphate [cytosol] | several | 3.6.3.20 | k141_68_112 and k141_68_113 and k141_68_114 and k141_68_115 | -
GLYC3Pt6pp: Glycerol-3-phosphate : phosphate antiporter (periplasm) | Glycerol 3-phosphate [periplasm] + Phosphate [cytosol] → Glycerol 3-phosphate [cytosol] + Phosphate [periplasm] | several | - | k141_26_12 | -
GLYCAt2rpp: D-glycerate transport via proton symport, reversible (periplasm) | (R)-Glycerate [periplasm] + H+ [periplasm] → (R)-Glycerate [cytosol] + H+ [cytosol] | several | - | k141_154_158 or k141_47_131 | -
GLYCLTt2rpp: Glycolate transport via proton symport, reversible (periplasm) | Glycolate [periplasm] + H+ [periplasm] → Glycolate [cytosol] + H+ [cytosol] | several | - | k141_154_2 or k141_58_10 | -
GLYCLTt4pp: Glycolate transport via sodium symport (periplasm) | Glycolate [periplasm] + Sodium [periplasm] → Glycolate [cytosol] + Sodium [cytosol] | several | - | k141_128_71 | -
GLYCtpp: Glycerol transport via channel (periplasm) | Glycerol [cytosol] ⇌ Glycerol [periplasm] | several | - | k141_108_79 (can also be spontaneous) | -
GUAt2pp: Guanine transport in via proton symport (periplasm) | Guanine [periplasm] + H+ [periplasm] → Guanine [cytosol] + H+ [cytosol] | several | - | k141_58_59 or k141_67_57 or k141_67_6 or k141_73_51 | -
GUAtpp: Guanine transport via diffusion (periplasm) | Guanine [periplasm] ⇌ Guanine [cytosol] | several | - | k141_128_74 or k141_58_59 or k141_73_48 | -
H2Otpp: H2O transport via diffusion (periplasm) | H2O [periplasm] ⇌ H2O [cytosol] | several | - | k141_57_56 (can also be spontaneous) | -
H2St1pp: H2s transport (periplasm) | Hydrogen sulfide [cytosol] → Hydrogen sulfide [periplasm] | several | - | none (spontaneous) | -
H2tpp: Hydrogen transport diffusion (periplasm) | Hydrogen [periplasm] ⇌ Hydrogen [cytosol] | several | - | (k141_106_31 and k141_27_63) (can also be spontaneous) | -
HAT40tpp: S 3 Hydroxyacetylthio acid transport diffusion C40   periplasm | 3 Hydroxy 4 acetylthiobutanoic acid [periplasm] ⇌ 3 Hydroxy 4 acetylthiobutanoic acid [cytosol] | several | - | - | -
HCINNMt2rpp: 3-hydroxycinnamic acid transport via proton symport, reversible (periplasm) | 3-hydroxycinnamic acid [periplasm] + H+ [periplasm] → 3-hydroxycinnamic acid [cytosol] + H+ [cytosol] | several | - | k141_36_15 | -
HEXt2rpp: Hexanoate transport via proton symport, reversible (periplasm) | H+ [periplasm] + Hexanoate (n-C6:0) [periplasm] → H+ [cytosol] + Hexanoate (n-C6:0) [cytosol] | several | - | k141_61_175 | -
HISabcpp: L-histidine transport via ABC system (periplasm) | ATP [cytosol] + H2O [cytosol] + L-Histidine [periplasm] → ADP [cytosol] + H+ [cytosol] + L-Histidine [cytosol] + Phosphate [cytosol] | several | 3.6.3.21 | (k141_106_54 and k141_106_55 and k141_106_56 and k141_106_57) or (k141_154_287 and k141_154_288 and k141_154_289 and k141_154_290) or (k141_36_43 and k141_68_117 and k141_68_118 and k141_68_119) | -
HISt2rpp: L-histidine reversible transport via proton symport (periplasm) | H+ [periplasm] + L-Histidine [periplasm] → H+ [cytosol] + L-Histidine [cytosol] | several | - | k141_48_29 or k141_68_136 | -
HOMt2pp: L-homoserineserine efflux via proton symport | H+ [periplasm] + L-Homoserine [cytosol] → H+ [cytosol] + L-Homoserine [periplasm] | several | - | k141_101_57 or k141_57_168 | -
HPPPNt2rpp: 3-(3-hydroxyphenyl)propionate transport via proton symport, reversible (periplasm) | 3-(3-hydroxy-phenyl)propionate [periplasm] + H+ [periplasm] → 3-(3-hydroxy-phenyl)propionate [cytosol] + H+ [cytosol] | several | - | k141_36_15 | -
HXANt2pp: Hypoxanthine transport in via proton symport (periplasm) | H+ [periplasm] + Hypoxanthine [periplasm] → H+ [cytosol] + Hypoxanthine [cytosol] | several | - | k141_67_57 or k141_67_6 | -
HYXNtpp: Hypoxanthine transport (periplasm) | Hypoxanthine [periplasm] ⇌ Hypoxanthine [cytosol] | several | - | k141_128_74 or k141_73_48 | -
ICITt_kt: Isocitrate transport in via proton symport | H+ [periplasm] + Isocitrate [periplasm] → H+ [cytosol] + Isocitrate [cytosol] | several | - | k141_35_69 | -
IDONt2rpp: L-idonate transport via proton symport, reversible (periplasm) | H+ [periplasm] + L-Idonate [periplasm] → H+ [cytosol] + L-Idonate [cytosol] | several | 3.6.3 | k141_68_73 | -
INDOLEt2pp: Indole transport via proton symport, irreversible (periplasm) | H+ [periplasm] + Indole [periplasm] → H+ [cytosol] + Indole [cytosol] | several | - | k141_135_75 or (k141_135_75 and k141_86_5) or (k141_154_284 and k141_154_285) or (k141_154_284 and k141_154_70) or (k141_154_284 and k141_154_285 and k141_154_70) | -
INDOLEt2rpp: Indole transport via proton symport, reversible (periplasm) | H+ [periplasm] + Indole [periplasm] → H+ [cytosol] + Indole [cytosol] | several | - | k141_154_190 | -
INOSTt4pp: Na+/myo-inositol symporter (periplasm) | Myo-Inositol [periplasm] + Sodium [periplasm] → Myo-Inositol [cytosol] + Sodium [cytosol] | several | - | k141_67_23 | -
ISETACabcpp: Isethionate transport via ABC system (periplasm) | ATP [cytosol] + H2O [cytosol] + Isethionic acid [periplasm] → ADP [cytosol] + H+ [cytosol] + Isethionic acid [cytosol] + Phosphate [cytosol] | several | - | k141_27_92 or k141_36_6 or (k141_27_92 and k141_27_95) or (k141_27_94 and k141_36_6) or (k141_27_92 and k141_27_94 and k141_27_95) or (k141_36_5 and k141_36_6 and k141_36_7) | -
LALADGLUtpp: L-alanyl-D-glutamate transport in via proton symport (periplasm) | L-alanine-D-glutamate [periplasm] + H+ [periplasm] → L-alanine-D-glutamate [cytosol] + H+ [cytosol] | several | - | k141_128_10 or k141_31_50 or k141_86_34 or k141_95_81 | -
LALALGLUtpp: L-alanyl-L-glutamate transport in via proton symport (periplasm) | L-alanine-L-glutamate [periplasm] + H+ [periplasm] → L-alanine-L-glutamate [cytosol] + H+ [cytosol] | several | - | k141_128_10 or k141_31_50 or k141_86_34 or k141_95_81 | -
LIPOt2pp: Lipoate transport via proton symport (periplasm) | H+ [periplasm] + Lipoate [periplasm] → H+ [cytosol] + Lipoate [cytosol] | several | - | - | -
LYXt2pp: L-Lyxose transport via proton symport (periplasm) | H+ [periplasm] + L-Lyxose [periplasm] → H+ [cytosol] + L-Lyxose [cytosol] | several | - | k141_108_59 | -
L_LACt2rpp: L-lactate reversible transport via proton symport (periplasm) | H+ [periplasm] + L-Lactate [periplasm] → H+ [cytosol] + L-Lactate [cytosol] | several | - | k141_154_2 or k141_58_10 | -
MALDt2_2pp: D-Malate transport via proton symport (2 H) (periplasm) | 2 H+ [periplasm] + D-Malate [periplasm] → 2 H+ [cytosol] + D-Malate [cytosol] | several | - | k141_159_12 | -
MALTHXabcpp: Maltohexaose transport via ABC system (periplasm) | ATP [cytosol] + H2O [cytosol] + Maltohexaose [periplasm] → ADP [cytosol] + H+ [cytosol] + Maltohexaose [cytosol] + Phosphate [cytosol] | several | - | k141_128_103 and k141_128_104 and k141_128_105 and k141_128_106 | -
MALTPTabcpp: Maltopentaose transport via ABC system (periplasm) | ATP [cytosol] + H2O [cytosol] + Maltopentaose [periplasm] → ADP [cytosol] + H+ [cytosol] + Maltopentaose [cytosol] + Phosphate [cytosol] | several | - | k141_128_103 and k141_128_104 and k141_128_105 and k141_128_106 | -
MALTTRabcpp: Maltotriose transport via ABC system (periplasm) | ATP [cytosol] + H2O [cytosol] + Maltotriose [periplasm] → ADP [cytosol] + H+ [cytosol] + Maltotriose [cytosol] + Phosphate [cytosol] | several | 3.6.3 | k141_128_103 and k141_128_104 and k141_128_105 and k141_128_106 | -
MALTTTRabcpp: Maltotetraose transport via ABC system (periplasm) | ATP [cytosol] + H2O [cytosol] + Maltotetraose [periplasm] → ADP [cytosol] + H+ [cytosol] + Maltotetraose [cytosol] + Phosphate [cytosol] | several | 3.6.3 | k141_128_103 and k141_128_104 and k141_128_105 and k141_128_106 | -
MALTabcpp: Maltose transport via ABC system (periplasm) | ATP [cytosol] + H2O [cytosol] + Maltose [periplasm] → ADP [cytosol] + H+ [cytosol] + Maltose [cytosol] + Phosphate [cytosol] | several | 3.6.3.19 | k141_128_103 and k141_128_104 and k141_128_105 and k141_128_106 | -
MALt2_2pp: Malate transport via proton symport (2 H) (periplasm) | 2 H+ [periplasm] + L-Malate [periplasm] → 2 H+ [cytosol] + L-Malate [cytosol] | several | - | k141_159_12 | -
MALt2_3pp: Malate transport via proton symport (3 H) (periplasm) | 3 H+ [periplasm] + L-Malate [periplasm] → 3 H+ [cytosol] + L-Malate [cytosol] | several | - | k141_128_18 or k141_165_5 | -
MAN6Pt6_2pp: Mannose-6-phosphate transport via phosphate antiport (periplasm) | D-Mannose 6-phosphate [periplasm] + 2 Phosphate [cytosol] → D-Mannose 6-phosphate [cytosol] + 2 Phosphate [periplasm] | several | - | k141_67_8 | -
MEOHtrpp: Methanol reversible transport via diffusion (periplasm) | Methanol [periplasm] ⇌ Methanol [cytosol] | several | - | none (spontaneous) | -
METDabcpp: D-methionine transport via ABC system (periplasm) | ATP [cytosol] + H2O [cytosol] + D-Methionine [periplasm] → ADP [cytosol] + H+ [cytosol] + D-Methionine [cytosol] + Phosphate [cytosol] | several | - | (k141_115_59 and k141_115_60) or (k141_115_58 and k141_115_59 and k141_115_60) | -
METGLCURt2pp: 1-O-methyl-Beta-D-glucuronate transport via proton symport (periplasm) | H+ [periplasm] + 1-O-methyl-Beta-D-glucuronate [periplasm] → H+ [cytosol] + 1-O-methyl-Beta-D-glucuronate [cytosol] | several | - | k141_134_103 | -
METSOX1abcpp: L-methionine S-oxide transport via ABC system (periplasm) | ATP [cytosol] + H2O [cytosol] + L-Methionine Sulfoxide [periplasm] → ADP [cytosol] + H+ [cytosol] + L-Methionine Sulfoxide [cytosol] + Phosphate [cytosol] | several | - | - | -
METSOX2abcpp: L-methionine R-oxide transport via ABC system (periplasm) | ATP [cytosol] + H2O [cytosol] + L-methionine-R-sulfoxide [periplasm] → ADP [cytosol] + H+ [cytosol] + L-methionine-R-sulfoxide [cytosol] + Phosphate [cytosol] | several | - | - | -
MGt2pp: Magnesium transport in via proton symport (periplasm) | H+ [periplasm] + Magnesium [periplasm] → H+ [cytosol] + Magnesium [cytosol] | several | - | k141_101_47 | -
MMETt2pp: S-methylmethionine permease (periplasm) | H+ [periplasm] + S-Methyl-L-methionine [periplasm] → H+ [cytosol] + S-Methyl-L-methionine [cytosol] | several | - | k141_61_109 | -
MSO3abcpp: Methanesulfonate transport via ABC system (periplasm) | ATP [cytosol] + H2O [cytosol] + Methanesulfonate [periplasm] → ADP [cytosol] + H+ [cytosol] + Methanesulfonate [cytosol] + Phosphate [cytosol] | several | - | k141_27_92 or k141_36_6 or (k141_27_92 and k141_27_95) or (k141_27_94 and k141_36_6) or (k141_27_92 and k141_27_94 and k141_27_95) or (k141_36_5 and k141_36_6 and k141_36_7) | -
M_XYLtpp: Passive diffusion | M-Xylene [periplasm] ⇌ M-Xylene [cytosol] | several | - | - | -
NACt1pp: Nicotinic acid transport via proton symport  periplasm | H+ [periplasm] + Nicotinate [periplasm] → H+ [cytosol] + Nicotinate [cytosol] | several | - | k141_165_178 | -
NH4t3pp: Ammonia transport out via proton antiport | H+ [periplasm] + Ammonium [cytosol] → H+ [cytosol] + Ammonium [periplasm] | several | - | k141_174_8 | -
NMNPtpp: NMN permease (periplasm) | NMN [periplasm] → NMN [cytosol] | several | - | k141_31_4 | -
NO3abcpp: Nitrate transport via ABC system (periplasm) | ATP [cytosol] + H2O [cytosol] + Nitrate [periplasm] → ADP [cytosol] + H+ [cytosol] + Nitrate [cytosol] + Phosphate [cytosol] | several | 3.6.3.26 | k141_27_95 or (k141_27_94 and k141_36_6) or (k141_36_5 and k141_36_6) | -
NO3t2pp: Nitrate transport in via proton symport (periplasm) | H+ [periplasm] + Nitrate [periplasm] → H+ [cytosol] + Nitrate [cytosol] | several | - | k141_14_14 | -
OAAt2_2pp: Oxaloacetate transport via proton symport 2 H  periplasm | 2 H+ [periplasm] + Oxaloacetate [periplasm] → 2 H+ [cytosol] + Oxaloacetate [cytosol] | several | - | k141_159_12 | -
OROTt2_2pp: Orotate transport via proton symport (2 H) (periplasm) | 2 H+ [periplasm] + Orotate [periplasm] → 2 H+ [cytosol] + Orotate [cytosol] | several | - | k141_159_12 | -
PA120abcpp: Phosphatidate transport via ABC system (n-C12:0, periplasm) | ATP [cytosol] + H2O [cytosol] + 1,2-didodecanoyl-sn-glycerol 3-phosphate [cytosol] → ADP [cytosol] + H+ [cytosol] + 1,2-didodecanoyl-sn-glycerol 3-phosphate [periplasm] + Phosphate [cytosol] | several | - | k141_57_20 | -
PA140abcpp: Phosphatidate transport via ABC system (n-C14:0, periplasm) | ATP [cytosol] + H2O [cytosol] + 1,2-ditetradecanoyl-sn-glycerol 3-phosphate [cytosol] → ADP [cytosol] + H+ [cytosol] + 1,2-ditetradecanoyl-sn-glycerol 3-phosphate [periplasm] + Phosphate [cytosol] | several | - | k141_57_20 | -
PA141abcpp: Phosphatidate transport via ABC system (n-C14:1, periplasm) | ATP [cytosol] + H2O [cytosol] + 1,2-ditetradec-7-enoyl-sn-glycerol 3-phosphate [cytosol] → ADP [cytosol] + H+ [cytosol] + 1,2-ditetradec-7-enoyl-sn-glycerol 3-phosphate [periplasm] + Phosphate [cytosol] | several | - | k141_57_20 | -
PA160abcpp: Phosphatidate transport via ABC system (n-C16:0, periplasm) | ATP [cytosol] + H2O [cytosol] + 1,2-dihexadecanoyl-sn-glycerol 3-phosphate [cytosol] → ADP [cytosol] + H+ [cytosol] + 1,2-dihexadecanoyl-sn-glycerol 3-phosphate [periplasm] + Phosphate [cytosol] | several | - | k141_57_20 | -
PA161abcpp: Phosphatidate transport via ABC system (n-C16:1, periplasm) | ATP [cytosol] + H2O [cytosol] + 1,2-dihexadec-9-enoyl-sn-glycerol 3-phosphate [cytosol] → ADP [cytosol] + H+ [cytosol] + 1,2-dihexadec-9-enoyl-sn-glycerol 3-phosphate [periplasm] + Phosphate [cytosol] | several | - | k141_57_20 | -
PA180abcpp: Phosphatidate transport via ABC system (n-C18:0, periplasm) | ATP [cytosol] + H2O [cytosol] + 1,2-dioctadecanoyl-sn-glycerol 3-phosphate [cytosol] → ADP [cytosol] + H+ [cytosol] + 1,2-dioctadecanoyl-sn-glycerol 3-phosphate [periplasm] + Phosphate [cytosol] | several | - | k141_57_20 | -
PA181abcpp: Phosphatidate transport via ABC system (n-C18:1, periplasm) | ATP [cytosol] + H2O [cytosol] + 1,2-dioctadec-11-enoyl-sn-glycerol 3-phosphate [cytosol] → ADP [cytosol] + H+ [cytosol] + 1,2-dioctadec-11-enoyl-sn-glycerol 3-phosphate [periplasm] + Phosphate [cytosol] | several | - | k141_57_20 | -
PACt3: Phenylacetic acid transport via sodium symport MSF | Sodium [periplasm] + Phenylacetic acid [periplasm] ⇌ Sodium [cytosol] + Phenylacetic acid [cytosol] | several | - | k141_128_71 | -
PE120abcpp: Phosphatidylethanolamine transport via ABC system (n-C12:0, periplasm) | ATP [cytosol] + H2O [cytosol] + Phosphatidylethanolamine (didodecanoyl, n-C12:0) [cytosol] → ADP [cytosol] + H+ [cytosol] + Phosphatidylethanolamine (didodecanoyl, n-C12:0) [periplasm] + Phosphate [cytosol] | several | - | k141_57_20 | -
PE140abcpp: Phosphatidylethanolamine transport via ABC system (n-C14:0, periplasm) | ATP [cytosol] + H2O [cytosol] + Phosphatidylethanolamine (ditetradecanoyl, n-C14:0) [cytosol] → ADP [cytosol] + H+ [cytosol] + Phosphatidylethanolamine (ditetradecanoyl, n-C14:0) [periplasm] + Phosphate [cytosol] | several | - | k141_57_20 | -
PE141abcpp: Phosphatidylethanolamine transport via ABC system (n-C14:1, periplasm) | ATP [cytosol] + H2O [cytosol] + Phosphatidylethanolamine (ditetradec-7-enoyl, n-C14:1) [cytosol] → ADP [cytosol] + H+ [cytosol] + Phosphatidylethanolamine (ditetradec-7-enoyl, n-C14:1) [periplasm] + Phosphate [cytosol] | several | - | k141_57_20 | -
PE160abcpp: Phosphatidylethanolamine transport via ABC system (n-C16:0, periplasm) | ATP [cytosol] + H2O [cytosol] + Phosphatidylethanolamine (dihexadecanoyl, n-C16:0) [cytosol] → ADP [cytosol] + H+ [cytosol] + Phosphatidylethanolamine (dihexadecanoyl, n-C16:0) [periplasm] + Phosphate [cytosol] | several | - | k141_57_20 | -
PE161abcpp: Phosphatidylethanolamine transport via ABC system (n-C16:1, periplasm) | ATP [cytosol] + H2O [cytosol] + Phosphatidylethanolamine (dihexadec-9enoyl, n-C16:1) [cytosol] → ADP [cytosol] + H+ [cytosol] + Phosphatidylethanolamine (dihexadec-9enoyl, n-C16:1) [periplasm] + Phosphate [cytosol] | several | - | k141_57_20 | -
PE180abcpp: Phosphatidylethanolamine transport via ABC system (n-C18:0, periplasm) | ATP [cytosol] + H2O [cytosol] + Phosphatidylethanolamine (dioctadecanoyl, n-C18:0) [cytosol] → ADP [cytosol] + H+ [cytosol] + Phosphatidylethanolamine (dioctadecanoyl, n-C18:0) [periplasm] + Phosphate [cytosol] | several | - | k141_57_20 | -
PE181abcpp: Phosphatidylethanolamine transport via ABC system (n-C18:1, periplasm) | ATP [cytosol] + H2O [cytosol] + Phosphatidylethanolamine (dioctadec-11-enoyl, n-C18:1) [cytosol] → ADP [cytosol] + H+ [cytosol] + Phosphatidylethanolamine (dioctadec-11-enoyl, n-C18:1) [periplasm] + Phosphate [cytosol] | several | - | k141_57_20 | -
PEPt6pp: Phosphoenolpyruvate phosphate antiporter periplasm | Phosphoenolpyruvate [periplasm] + Phosphate [cytosol] → Phosphoenolpyruvate [cytosol] + Phosphate [periplasm] | several | - | k141_26_12 | -
ACGAptspp: N-Acetyl-D-glucosamine transport via PEP:Pyr PTS  (periplasm) | N-Acetyl-D-glucosamine [periplasm] + Phosphoenolpyruvate [cytosol] → N-Acetyl-D-glucosamine 6-phosphate [cytosol] + Pyruvate [cytosol] | several | - | (k141_106_142 and k141_160_102) or (k141_106_142 and k141_106_143 and k141_160_102) or (k141_106_142 and k141_106_144 and k141_17_52) or (k141_106_142 and k141_106_143 and k141_106_144 and k141_17_52) | -
ACMANAptspp: N-acetyl-D-mannosamine transport via PTS  (periplasm) | N-Acetyl-D-mannosamine [periplasm] + Phosphoenolpyruvate [cytosol] → N-Acetyl-D-mannosamine 6-phosphate [cytosol] + Pyruvate [cytosol] | several | - | (k141_106_142 and k141_167_81 and k141_167_82 and k141_167_83) or (k141_106_142 and k141_106_143 and k141_167_81 and k141_167_82 and k141_167_83) | -
ACMUMptspp: N-acetylmuramate transport via PEP:Pyr PTS (periplasm) | N-Acetylmuramate [periplasm] + Phosphoenolpyruvate [cytosol] → N-acetylmuramate 6-phosphate [cytosol] + Pyruvate [cytosol] | several | - | (k141_106_142 and k141_106_143 and k141_106_144) or (k141_106_142 and k141_106_143 and k141_106_144 and k141_106_155) | -
ARBTptspp: Arbutin transport via PEP:Pyr PTS (periplasm) | Arbutin [periplasm] + Phosphoenolpyruvate [cytosol] → Arbutin 6-phosphate [cytosol] + Pyruvate [cytosol] | several | - | (k141_106_142 and k141_106_143 and k141_47_56) or (k141_106_142 and k141_106_143 and k141_47_57) | -
ASCBptspp: L-ascorbate transport via PEP:Pyr PTS (periplasm) | L-Ascorbate [periplasm] + Phosphoenolpyruvate [cytosol] → L-ascorbate-6-phosphate [cytosol] + Pyruvate [cytosol] | several | - | (k141_106_142 and k141_106_143 and k141_165_58 and k141_165_59) or (k141_106_142 and k141_106_143 and k141_165_57 and k141_165_58 and k141_165_59) | -
CELBpts: Cellobiose transport via PEPPyr PTS | Cellobiose [extracellular space] + Phosphoenolpyruvate [cytosol] → 6-Phospho-beta-D-glucosyl-(1,4)-D-glucose [cytosol] + Pyruvate [cytosol] | several | - | k141_106_143 or (k141_106_143 and k141_167_162) or (k141_106_142 and k141_106_143 and k141_47_56) or (k141_106_143 and k141_167_161 and k141_167_163) or (k141_106_143 and k141_134_52 and k141_167_161 and k141_167_162) or (k141_106_143 and k141_134_54 and k141_167_162 and k141_167_163) or (k141_106_143 and k141_167_161 and k141_167_162 and k141_167_163) or (k141_106_142 and k141_106_143 and k141_167_161 and k141_167_162 and k141_167_163) | -
CHTBSptspp: Chitobiose transport via PEP:Pyr PTS (periplasm) | N,N'-diacetylchitobiose [periplasm] + Phosphoenolpyruvate [cytosol] → Diacetylchitobiose-6-phosphate [cytosol] + Pyruvate [cytosol] | several | - | k141_106_143 or (k141_106_142 and k141_106_143 and k141_167_161 and k141_167_162 and k141_167_163) | -
FRUpts2pp: Fructose transport via PEP:Pyr PTS (f6p generating) (periplasm) | D-Fructose [periplasm] + Phosphoenolpyruvate [cytosol] → D-Fructose 6-phosphate [cytosol] + Pyruvate [cytosol] | several | - | (k141_106_142 and k141_167_81 and k141_167_82 and k141_167_83) or (k141_106_142 and k141_106_143 and k141_167_81 and k141_167_82 and k141_167_83) | -
FRUptspp: D-fructose transport via PEP:Pyr PTS (periplasm) | D-Fructose [periplasm] + Phosphoenolpyruvate [cytosol] → D-Fructose 1-phosphate [cytosol] + Pyruvate [cytosol] | several | - | (k141_106_143 and k141_61_120) or (k141_106_142 and k141_61_120 and k141_61_122) or (k141_106_142 and k141_106_143 and k141_61_120 and k141_61_122) | -
GALTptspp: Galactitol transport via PEP:Pyr PTS (periplasm) | Galactitol [periplasm] + Phosphoenolpyruvate [cytosol] → Galactitol 1-phosphate [cytosol] + Pyruvate [cytosol] | several | - | (k141_106_142 and k141_106_143 and k141_61_29 and k141_61_30) or (k141_106_142 and k141_106_143 and k141_61_28 and k141_61_29 and k141_61_30) | -
GAMptspp: D-glucosamine transport via PEP:Pyr PTS (periplasm) | D-Glucosamine [periplasm] + Phosphoenolpyruvate [cytosol] → D-Glucosamine 6-phosphate [cytosol] + Pyruvate [cytosol] | several | - | (k141_106_142 and k141_167_81 and k141_167_82 and k141_167_83) or (k141_106_142 and k141_106_143 and k141_167_81 and k141_167_82 and k141_167_83) | -
GLCptspp: D-glucose transport via PEP:Pyr PTS (periplasm) | D-Glucose [periplasm] + Phosphoenolpyruvate [cytosol] → D-Glucose 6-phosphate [cytosol] + Pyruvate [cytosol] | several | - | (k141_106_142 and k141_106_144) or (k141_106_142 and k141_106_143 and k141_106_144) or (k141_106_142 and k141_106_144 and k141_17_52) or (k141_106_142 and k141_106_143 and k141_106_144 and k141_134_108) or (k141_106_142 and k141_106_143 and k141_106_144 and k141_17_52) or (k141_106_142 and k141_167_81 and k141_167_82 and k141_167_83) or (k141_106_142 and k141_106_143 and k141_167_81 and k141_167_82 and k141_167_83) | -
MALTptspp: Maltose transport via PEP:Pyr PTS (periplasm) | Maltose [periplasm] + Phosphoenolpyruvate [cytosol] → Maltose 6'-phosphate [cytosol] + Pyruvate [cytosol] | several | - | (k141_106_142 and k141_106_144) or (k141_106_142 and k141_106_143 and k141_106_144) or (k141_106_142 and k141_106_143 and k141_106_144 and k141_134_108) | -
MANGLYCptspp: 2-O-alpha-mannosyl-D-glycerate transport via PEP:Pyr PTS (periplasm) | 2(alpha-D-Mannosyl)-D-glycerate [periplasm] + Phosphoenolpyruvate [cytosol] → 2(alpha-D-Mannosyl-6-phosphate)-D-glycerate [cytosol] + Pyruvate [cytosol] | several | - | k141_106_142 and k141_106_143 and k141_61_120 | -
MANptspp: D-mannose transport via PEP:Pyr PTS (periplasm) | D-Mannose [periplasm] + Phosphoenolpyruvate [cytosol] → D-Mannose 6-phosphate [cytosol] + Pyruvate [cytosol] | several | - | (k141_106_142 and k141_167_81 and k141_167_82 and k141_167_83) or (k141_106_142 and k141_106_143 and k141_167_81 and k141_167_82 and k141_167_83) | -
MNLptspp: Mannitol transport via PEP:Pyr PTS (periplasm) | D-Mannitol [periplasm] + Phosphoenolpyruvate [cytosol] → D-Mannitol 1-phosphate [cytosol] + Pyruvate [cytosol] | several | - | (k141_106_142 and k141_58_3) or (k141_106_142 and k141_106_143 and k141_58_3) or (k141_106_142 and k141_106_143 and k141_73_93 and k141_73_94) or (k141_106_142 and k141_106_143 and k141_47_43 and k141_47_44 and k141_47_45) | -
SBTptspp: D-sorbitol transport via PEP:Pyr PTS (periplasm) | Phosphoenolpyruvate [cytosol] + D-Sorbitol [periplasm] → Pyruvate [cytosol] + D-Sorbitol 6-phosphate [cytosol] | several | - | k141_106_142 and k141_106_143 and k141_47_43 and k141_47_44 and k141_47_45 | -
SUCptspp: Sucrose transport via PEP:Pyr  (periplasm) | Phosphoenolpyruvate [cytosol] + Sucrose [periplasm] → Pyruvate [cytosol] + Sucrose 6-phosphate [cytosol] | several | - | k141_165_104 or (k141_106_142 and k141_106_143 and k141_106_144) or (k141_106_142 and k141_106_143 and k141_106_144 and k141_106_155) | -
TAGptspp: D Tagatose transport via PEPPyr PTS periplasm | Phosphoenolpyruvate [cytosol] + D-Tagatose [periplasm] → Pyruvate [cytosol] + D-Tagatose-1-phosphate [cytosol] | several | - | k141_106_143 and k141_61_120 and k141_61_122 | -
TREptspp: Trehalose transport via PEP:Pyr PTS (periplasm) | Phosphoenolpyruvate [cytosol] + Trehalose [periplasm] → Pyruvate [cytosol] + Alpha,alpha'-Trehalose 6-phosphate [cytosol] | several | 2.7.1.69 | k141_67_26 or (k141_106_142 and k141_106_143 and k141_106_144) or (k141_106_142 and k141_106_144 and k141_165_104) or (k141_106_142 and k141_106_143 and k141_106_144 and k141_165_104) | -
PG120abcpp: Phosphatidylglycerol transport via ABC system (n-C12:0, periplasm) | ATP [cytosol] + H2O [cytosol] + Phosphatidylglycerol (didodecanoyl, n-C12:0) [cytosol] → ADP [cytosol] + H+ [cytosol] + Phosphatidylglycerol (didodecanoyl, n-C12:0) [periplasm] + Phosphate [cytosol] | several | - | k141_57_20 | -
PG140abcpp: Phosphatidylglycerol transport via ABC system (n-C14:0, periplasm) | ATP [cytosol] + H2O [cytosol] + Phosphatidylglycerol (ditetradecanoyl, n-C14:0) [cytosol] → ADP [cytosol] + H+ [cytosol] + Phosphatidylglycerol (ditetradecanoyl, n-C14:0) [periplasm] + Phosphate [cytosol] | several | - | k141_57_20 | -
PG141abcpp: Phosphatidylglycerol transport via ABC system (n-C14:1, periplasm) | ATP [cytosol] + H2O [cytosol] + Phosphatidylglycerol (ditetradec-7-enoyl, n-C14:1) [cytosol] → ADP [cytosol] + H+ [cytosol] + Phosphatidylglycerol (ditetradec-7-enoyl, n-C14:1) [periplasm] + Phosphate [cytosol] | several | - | k141_57_20 | -
PG160abcpp: Phosphatidylglycerol transport via ABC system (n-C16:0, periplasm) | ATP [cytosol] + H2O [cytosol] + Phosphatidylglycerol (dihexadecanoyl, n-C16:0) [cytosol] → ADP [cytosol] + H+ [cytosol] + Phosphatidylglycerol (dihexadecanoyl, n-C16:0) [periplasm] + Phosphate [cytosol] | several | - | k141_57_20 | -
PG161abcpp: Phosphatidylglycerol transport via ABC system (n-C16:1, periplasm) | ATP [cytosol] + H2O [cytosol] + Phosphatidylglycerol (dihexadec-9-enoyl, n-C16:1) [cytosol] → ADP [cytosol] + H+ [cytosol] + Phosphatidylglycerol (dihexadec-9-enoyl, n-C16:1) [periplasm] + Phosphate [cytosol] | several | - | k141_57_20 | -
PG180abcpp: Phosphatidylglycerol transport via ABC system (n-C18:0, periplasm) | ATP [cytosol] + H2O [cytosol] + Phosphatidylglycerol (dioctadecanoyl, n-C18:0) [cytosol] → ADP [cytosol] + H+ [cytosol] + Phosphatidylglycerol (dioctadecanoyl, n-C18:0) [periplasm] + Phosphate [cytosol] | several | - | k141_57_20 | -
PG181abcpp: Phosphatidylglycerol transport via ABC system (n-C18:1, periplasm) | ATP [cytosol] + H2O [cytosol] + Phosphatidylglycerol (dioctadec-11-enoyl, n-C18:1) [cytosol] → ADP [cytosol] + H+ [cytosol] + Phosphatidylglycerol (dioctadec-11-enoyl, n-C18:1) [periplasm] + Phosphate [cytosol] | several | - | k141_57_20 | -
PGP120abcpp: Phosphatidylglycerophosphate transport via ABC system (n-C12:0, periplasm) | ATP [cytosol] + H2O [cytosol] + Phosphatidylglycerophosphate (didodecanoyl, n-C12:0) [cytosol] → ADP [cytosol] + H+ [cytosol] + Phosphatidylglycerophosphate (didodecanoyl, n-C12:0) [periplasm] + Phosphate [cytosol] | several | - | k141_57_20 | -
PGP140abcpp: Phosphatidylglycerophosphate transport via ABC system (n-C14:0, periplasm) | ATP [cytosol] + H2O [cytosol] + Phosphatidylglycerophosphate (ditetradecanoyl, n-C14:0) [cytosol] → ADP [cytosol] + H+ [cytosol] + Phosphatidylglycerophosphate (ditetradecanoyl, n-C14:0) [periplasm] + Phosphate [cytosol] | several | - | k141_57_20 | -
PGP141abcpp: Phosphatidylglycerophosphate transport via ABC system (n-C14:1, periplasm) | ATP [cytosol] + H2O [cytosol] + Phosphatidylglycerophosphate (ditetradec-7-enoyl, n-C14:1) [cytosol] → ADP [cytosol] + H+ [cytosol] + Phosphatidylglycerophosphate (ditetradec-7-enoyl, n-C14:1) [periplasm] + Phosphate [cytosol] | several | - | k141_57_20 | -
PGP160abcpp: Phosphatidylglycerophosphate transport via ABC system (n-C16:0, periplasm) | ATP [cytosol] + H2O [cytosol] + Phosphatidylglycerophosphate (dihexadecanoyl, n-C16:0) [cytosol] → ADP [cytosol] + H+ [cytosol] + Phosphatidylglycerophosphate (dihexadecanoyl, n-C16:0) [periplasm] + Phosphate [cytosol] | several | - | k141_57_20 | -
PGP161abcpp: Phosphatidylglycerophosphate transport via ABC system (n-C16:1, periplasm) | ATP [cytosol] + H2O [cytosol] + Phosphatidylglycerophosphate (dihexadec-9-enoyl, n-C16:1) [cytosol] → ADP [cytosol] + H+ [cytosol] + Phosphatidylglycerophosphate (dihexadec-9-enoyl, n-C16:1) [periplasm] + Phosphate [cytosol] | several | - | k141_57_20 | -
PGP180abcpp: Phosphatidylglycerophosphate transport via ABC system (n-C18:0, periplasm) | ATP [cytosol] + H2O [cytosol] + Phosphatidylglycerophosphate (dioctadecanoyl, n-C18:0) [cytosol] → ADP [cytosol] + H+ [cytosol] + Phosphatidylglycerophosphate (dioctadecanoyl, n-C18:0) [periplasm] + Phosphate [cytosol] | several | - | k141_57_20 | -
PGP181abcpp: Phosphatidylglycerophosphate transport via ABC system (n-C18:1, periplasm) | ATP [cytosol] + H2O [cytosol] + Phosphatidylglycerophosphate (dioctadec-11-enoyl, n-C18:1) [cytosol] → ADP [cytosol] + H+ [cytosol] + Phosphatidylglycerophosphate (dioctadec-11-enoyl, n-C18:1) [periplasm] + Phosphate [cytosol] | several | - | k141_57_20 | -
PIt7ipp: Phosphate transport in via three Na+ symporter (periplasm) | 3 Sodium [periplasm] + Phosphate [periplasm] → 3 Sodium [cytosol] + Phosphate [cytosol] | several | - | k141_128_126 | -
PNTOt4pp: Pantothenate sodium symporter (periplasm) | Sodium [periplasm] + (R)-Pantothenate [periplasm] → Sodium [cytosol] + (R)-Pantothenate [cytosol] | several | - | k141_154_277 | -